Lactobacillus sakei strain WiKim0063 (Tjmoutinho/Lactobacillus): Ubiquinone and other terpenoid-quinone biosynthesis
Organism: Latilactobacillus sakei
7 reactions and 1 gene.
The model file names no subsystems; reactions are grouped by the subsystem or pathway that their identifiers have in BiGG, VMH, KEGG or MetaCyc, so a group may be only a fragment of its pathway.

1. L-Tyrosine:2-oxoglutarate aminotransferase, EC 2.6.1.1, 2.6.1.5, 2.6.1.57
   2-Oxoglutarate + L-Tyrosine <=> L-Glutamate + p-hydroxyphenylpyruvate  (cytosol)
   Genes: 1599__SBML_DOT7SBML_DOT__peg_._1883

2. all-trans-octaprenyl-diphosphate:4-hydroxybenzoate 3-octaprenyltransferase, EC 2.5.1.-, 2.5.1.39
   4-Hydroxybenzoate + Farnesylfarnesylgeraniol => PPi + H+ + 3-Octaprenyl-4-hydroxybenzoate  (cytosol)

3. 3-octaprenyl-4-hydroxybenzoate carboxy-lyase, EC 4.1.1.-
   H+ + 3-Octaprenyl-4-hydroxybenzoate => CO2 + 2-Octaprenylphenol  (cytosol)

4. S-adenosyl-L-methionine:3-(all-trans-octaprenyl)benzene-1,2-diol 2-O-methyltransferase, EC 2.1.1.222
   S-Adenosyl-L-methionine + 2-Octaprenyl-6-hydroxyphenol => S-Adenosyl-homocysteine + H+ + 2-Octaprenyl-6-methoxyphenol  (cytosol)

5. rxn03397_c, EC 2.1.1.201
   S-Adenosyl-L-methionine + 2-Octaprenyl-6-methoxy-1,4-benzoquinone => S-Adenosyl-homocysteine + H+ + 2-Octaprenyl-3-methyl-6-methoxy-1,4-benzoquinone  (cytosol)

6. 2-Octaprenyl-3-methyl-6-methoxy-1,4-benzoquinone ,NADPH2:oxygen oxidoreductase, EC 1.14.13.-
   NADPH + O2 + H+ + 2-Octaprenyl-3-methyl-6-methoxy-1,4-benzoquinone => H2O + NADP + 2-Octaprenyl-3-methyl-5-hydroxy-6-methoxy-1,4-benzoquinone  (cytosol)

7. 3-demethylubiquinone-9 3-o-methyltransferase, EC 2.1.1.64
   S-Adenosyl-L-methionine + 2-Octaprenyl-3-methyl-5-hydroxy-6-methoxy-1,4-benzoquinone => S-Adenosyl-homocysteine + H+ + Ubiquinone-8  (cytosol)